De Novo Triacylglycerol Biosynthesis TG(18:1(11Z)/18:1(9Z)/22:6(4Z,7Z,10Z,13Z,16Z,19Z)) (SMP0090160, PW091180)

Organism: Rattus norvegicus
Category: Metabolite Pathway / Metabolic
Propagated by homology from SMP0021848

Summary:
A triglyceride (TG, triacylglycerol, TAG, or triacylglyceride) is an ester derived from glycerol and three fatty acids. Triglycerides are the main constituents of body fat in humans and other animals, as well as vegetable fat. They are also present in the blood to enable the bidirectional transference of adipose fat and blood glucose from the liver, and are a major component of human skin oils (Wikipedia). De novo biosynthesis of triglycerides is also known as the phosphatidic acid pathway, and it is mainly associated with the liver and adipose tissue. All membrane-localized enzymes are coloured dark green in the image. First, dihydroxyacetone phosphate (or glycerone phosphate) from glycolysis is used by the cytosolic enzyme glycerol-3-phosphate dehydrogenase [NAD(+)] to synthesize sn-glycerol 3-phosphate. Second, the mitochondrial outer membrane enzyme glycerol-3-phosphate acyltransferase esterifies an acyl-group to the sn-1 position of sn-glycerol 3-phosphate to form 1-acyl-sn-glycerol 3-phosphate (lysophosphatidic acid or LPA). The next three steps are localized to the endoplasmic reticulum membrane. The enzyme 1-acyl-sn-glycerol-3-phosphate acyltransferase converts LPA into phosphatidic acid (1,2-diacyl-sn-glycerol 3-phosphate) by esterifying an acyl-group to the sn-2 position of the glycerol backbone. Next, magnesium-dependent phosphatidate phosphatase catalyzes the conversion of phosphatidic acid into diacylglycerol. Last, the enzyme diacylglycerol O-acyltransferase synthesizes triacylglycerol from diacylglycerol and a fatty acyl-CoA.

Steps:
1. NADH + Dihydroxyacetone phosphate + Hydrogen Ion => NAD + Glycerol 3-phosphate; catalyst: Glycerol-3-phosphate dehydrogenase [NAD(+)], cytoplasmic (Gpd1l)
2. Glycerol 3-phosphate + cis-Vaccenoyl-CoA => Coenzyme A + LPA(18:1(11Z)/0:0); catalyst: Glycerol-3-phosphate acyltransferase 2, mitochondrial (Gpat2)
3. Transport: LPA(18:1(11Z)/0:0) [Mitochondrial Outer Membrane] => LPA(18:1(11Z)/0:0) [Endoplasmic Reticulum Membrane]
4. Oleoyl-CoA + LPA(18:1(11Z)/0:0) => Coenzyme A + PA(18:1(11Z)/18:1(9Z)); catalyst: 1-acylglycerol-3-phosphate O-acyltransferase 1
5. Water + PA(18:1(11Z)/18:1(9Z)) => DG(18:1(11Z)/18:1(9Z)/0:0) + Phosphate; catalyst: Lipin 2
6. Docosahexaenoyl-CoA + DG(18:1(11Z)/18:1(9Z)/0:0) => Coenzyme A + TG(18:1(11Z)/18:1(9Z)/22:6(4Z,7Z,10Z,13Z,16Z,19Z)); catalyst: Diacylglycerol O-acyltransferase (Dgat1)

Linked pathways:
Glycolysis via Dihydroxyacetone phosphate

Proteins:
Glycerol-3-phosphate dehydrogenase [NAD(+)] (Gpd1l, D3ZAP9); Glycerol-3-phosphate acyltransferase 2, mitochondrial (Gpat2, D3ZI76); 1-acylglycerol-3-phosphate O-acyltransferase 1; Lipin 2; Diacylglycerol O-acyltransferase 1 (Dgat1, Q9ERM3)

Metabolites:
Coenzyme A; DG(18:1(11Z)/18:1(9Z)/0:0); Dihydroxyacetone phosphate; Docosahexaenoyl-CoA; Glycerol 3-phosphate; Hydrogen Ion; LPA(18:1(11Z)/0:0); NAD; NADH; Oleoyl-CoA; PA(18:1(11Z)/18:1(9Z)); Phosphate; TG(18:1(11Z)/18:1(9Z)/22:6(4Z,7Z,10Z,13Z,16Z,19Z)); Water; cis-Vaccenoyl-CoA

References:
PMID 15057822, PMID 22673903